44742.0 (lanl/friendlyNets): Arginine and proline metabolism
Organism: Desulfovibrio fairfieldensis
16 reactions and 19 genes.
The model file names no subsystems; reactions are grouped by the subsystem or pathway that their identifiers have in BiGG, VMH, KEGG or MetaCyc, so a group may be only a fragment of its pathway.

reaction | equation | compartment | EC | gene rule | PMID
rxn01637_c0: N2-Acetyl-L-ornithine:2-oxoglutarate aminotransferase | 2-Oxoglutarate + N-Acetylornithine <=> 2-Acetamido-5-oxopentanoate + L-Glutamate | cytosol | 2.6.1.11 | WP_062253267.1 | -
rxn00179_c0: ATP:L-glutamate 5-phosphotransferase | L-Glutamate + ATP => L-Glutamyl 5-phosphate + ADP | cytosol | 2.7.2.11 | WP_062254400.1 | -
rxn02373_c0: L-glutamate-5-semialdehyde:NADP+ 5-oxidoreductase (phosphorylating) | NADPH + H+ + L-Glutamyl 5-phosphate => L-Glutamate5-semialdehyde + NADP + Phosphate | cytosol | 1.2.1.41 | WP_062251294.1 | -
rxn02374_c0: L-glutamate 5-semialdehyde dehydratase (spontaneous) | L-Glutamate5-semialdehyde => H2O + H+ + 1-Pyrroline-5-carboxylate | cytosol | - | - | -
rxn00931_c0: L-Proline:NADP+ 5-oxidoreductase | NADP + L-Proline <=> 1-Pyrroline-5-carboxylate + NADPH + 2 H+ | cytosol | 1.5.1.2 | WP_062251590.1 | -
rxn00929_c0: L-Proline:NAD+ 5-oxidoreductase | NAD + L-Proline <=> NADH + 2 H+ + 1-Pyrroline-5-carboxylate | cytosol | 1.5.1.2 | WP_062251590.1 | -
rxn00192_c0: Acetyl-CoA:L-glutamate N-acetyltransferase | Acetyl-CoA + L-Glutamate => N-Acetyl-L-glutamate + CoA + H+ | cytosol | 2.3.1.1 | WP_062251961.1 or WP_190276394.1 or WP_062254376.1 or WP_062253734.1 or WP_223300004.1 or WP_062252747.1 | -
rxn01636_c0: N2-Acetyl-L-ornithine:L-glutamate N-acetyltransferase | N-Acetylornithine + L-Glutamate <=> Ornithine + N-Acetyl-L-glutamate | cytosol | 2.3.1.35 | WP_190276394.1 | -
rxn01019_c0: Carbamoyl-phosphate:L-ornithine carbamoyltransferase | Ornithine + Carbamoylphosphate => Phosphate + H+ + Citrulline | cytosol | 2.1.3.3 | WP_062252745.1 or WP_062252273.1 | -
rxn00470_c0: L-ornithine carboxy-lyase (putrescine-forming) | Ornithine + H+ => CO2 + Putrescine | cytosol | 4.1.1.17 | - | -
rxn15947_c0: carboxyspermidine:NADP+ oxidoreductase | NADPH + H+ + Putrescine + L-Aspartate4-semialdehyde <=> H2O + NADP + (2S)-2-amino-5-[(3-aminopropyl)amino]pentanoate | cytosol | 1.5.1.-, 1.5.1.43 | WP_062254308.1 | -
rxn15949_c0: carboxyspermidine carboxy-lyase (spermidine-forming) | (2S)-2-amino-5-[(3-aminopropyl)amino]pentanoate + H+ => CO2 + Spermidine | cytosol | 4.1.1.-, 4.1.1.96 | WP_062254310.1 | -
rxn01917_c0: ATP:N-acetyl-L-glutamate 5-phosphotransferase | ATP + N-Acetyl-L-glutamate <=> n-acetylglutamyl-phosphate + ADP | cytosol | 2.7.2.8 | WP_062253684.1 | -
rxn02465_c0: N-acetyl-L-glutamate-5-semialdehyde:NADP+ 5-oxidoreductase (phosphrylating) | NADPH + H+ + n-acetylglutamyl-phosphate => NADP + Phosphate + 2-Acetamido-5-oxopentanoate | cytosol | 1.2.1.38 | WP_008685080.1 | -
rxn00405_c0: L-arginine carboxy-lyase (agmatine-forming) | L-Arginine + H+ => Agmatine + CO2 | cytosol | 4.1.1.19 | WP_062251584.1 or WP_062252190.1 | -
rxn00858_c0: Agmatine amidinohydrolase | H2O + Agmatine => Urea + Putrescine | cytosol | 3.5.3.11 | WP_062253825.1 | -

Genes: WP_062254400.1, WP_062251961.1, WP_190276394.1, WP_062254376.1, WP_062253734.1, WP_223300004.1, WP_062252747.1, WP_062253267.1, WP_062251584.1, WP_062252190.1, WP_062253684.1, WP_062251590.1, WP_062253825.1, WP_062251294.1, WP_008685080.1, WP_062252745.1, WP_062252273.1, WP_062254310.1, WP_062254308.1